Sphingolipid metabolism in Homo sapiens
Subsystem of blankName (saracardoso/Metabolic_Models), a genome-scale metabolic model of Homo sapiens. It holds 120 reactions and 134 genes.

1. MAR00738, EC 2.3.1.50
   H+ + palmitoyl-CoA + serine → 3-dehydrosphinganine + CO2 + CoA  (cytosol)
   Genes: SPTLC1 and SPTLC2 and SPTLC3
   Evidence: PMID 17023427, 9363775, 17331073, 11242114, 10722674, 12704216, 1317856

2. MAR00741, EC 1.1.1.102
   3-dehydrosphinganine + H+ + NADPH → NADP+ + sphinganine  (cytosol)
   Genes: KDSR
   Evidence: PMID 15328338, 1317856

3. MAR00744, EC 2.7.1.91
   ATP + sphinganine → ADP + H+ + sphinganine-1-phosphate  (cytosol)
   Genes: SPHK2 or DBP or SPHK1
   Evidence: PMID 10947957, 10751414, 10802064, 11410609, 2061324 Closed in the default model.

4. MAR00746, EC 3.1.3.4
   H2O + sphinganine-1-phosphate → Pi + sphinganine  (cytosol)
   Genes: PLPP1 or LPIN2 or LPIN3 or LPIN1 or PLPP2 or PLPP3
   Evidence: PMID 12411432, 12815058, 7575445 Closed in the default model.

5. MAR00750, EC 2.3.1.24
   sphinganine + acyl-CoA pool → CoA + dihydroceramide pool + H+  (cytosol)
   Genes: CERS4 or CERS5 or CERS2 or CERS3 or CERS6 or CERS1
   Evidence: PMID 16793762, 16100120, 18165233, 1317856, 9655376 Closed in the default model.

6. MAR00753, EC 3.5.1.23
   dihydroceramide pool + H2O ⇌ sphinganine + fatty acid pool  (cytosol)
   Genes: ACER3 or ASAH1 or ACER1 or ACER2 or ASAH2
   Evidence: PMID 12133002, 4475632, 5810070

7. MAR00754, EC 1.14.-.-
   dihydroceramide pool + H+ + NADPH + O2 → ceramide pool + 2 H2O + NADP+  (cytosol)
   Genes: DEGS1 or DEGS2
   Evidence: PMID 11937514, 9188692, 16137923, 9312549, 9677340, 8449895, 10880336, 10722759, 11937514, 8449895, 11937514, 10722759, 11937514, 8449895, 10880336, 10722759, 10880336 Closed in the default model.

8. MAR00736, EC 2.7.8.27
   ceramide pool + PC-LD pool → 1,2-diacylglycerol-LD-PC pool + SM pool  (cytosol)
   Genes: SGMS2 or SGMS1
   Evidence: PMID 17449912, 14685263, 19233134, 4339164, 4817756, 17982138

9. MAR00795, EC 3.1.4.12
   H2O + SM pool → ceramide pool + H+ + phosphocholine  (cytosol)
   Genes: SMPD3 or SMPD2 or SMPD4 or SMPD1 or ENPP7
   Evidence: PMID 10823942, 12885774, 37279 Closed in the default model.

10. MAR00758, EC 2.3.1.24
   ceramide pool + CoA + H+ → sphingosine + acyl-CoA pool  (cytosol)
   Genes: CERS4 or CERS5 or CERS2 or CERS3 or CERS6 or CERS1
   Evidence: PMID 17713573, 1317856, 9655376

11. MAR00773, EC 2.7.1.91
   ATP + sphingosine → ADP + H+ + sphingosine-1-phosphate  (cytosol)
   Genes: SPHK2 or DBP or SPHK1
   Evidence: PMID 10947957, 10751414, 10802064, 11410609, 2061324

12. MAR00775, EC 3.1.3.4
   H2O + sphingosine-1-phosphate → Pi + sphingosine  (cytosol)
   Genes: PLPP1 or LPIN2 or LPIN3 or LPIN1 or PLPP2 or PLPP3
   Evidence: PMID 9705349 Closed in the default model.

13. MAR00779, EC 4.1.2.27
   sphingosine-1-phosphate → ethanolamine-phosphate + hexadecenal  (cytosol)
   Genes: SGPL1
   Evidence: PMID 18558101, 11018465, 2061324, 5432798

14. MAR00748, EC 4.1.2.27
   ethanolamine-phosphate + hexadecanal → sphinganine-1-phosphate  (cytosol)
   Genes: SGPL1
   Evidence: PMID 8558101, 11018465, 2061324, 5432798

15. MAR00781, EC 1.3.1.27
   H+ + hexadecenal + NADPH → hexadecanal + NADP+  (cytosol)

16. MAR00760, EC 2.7.1.138
   ATP + ceramide pool → ADP + ceramide-1P pool + H+  (cytosol)
   Genes: CERK
   Evidence: PMID 11956206 Closed in the default model.

17. MAR00767, EC 3.1.3.4
   ceramide-1P pool + H2O → ceramide pool + Pi  (cytosol)
   Genes: PLPP1 or LPIN2 or PLPPR2 or PLPPR4 or PLPPR3 or LPIN3 or LPIN1 or PLPP2 or PLPP5 or PLPP3 or PLPP4
   Evidence: PMID 8403799 Closed in the default model.

18. MAR00761, EC 2.4.1.80
   ceramide pool + UDP-glucose → glucosylceramide pool + H+ + UDP  (cytosol)
   Genes: UGCG
   Evidence: PMID 10856719

19. MAR00762, EC 3.2.1.45
   glucosylceramide pool + H2O → ceramide pool + glucose  (cytosol)
   Genes: GBA2 or GBA1 or GBA3
   Evidence: PMID 12133002, 4475632, 5810070 Closed in the default model.

20. Ceramide Diffusion
   ceramide pool [extracellular] ⇌ ceramide pool [cytosol]

21. MAR08245
   H2O + SM pool → sphingosylphosphorylcholine + fatty acid pool  (cytosol) Closed in the default model.

22. MAR08246, EC 3.1.4.12
   H2O + sphingosylphosphorylcholine → H+ + phosphocholine + sphingosine  (cytosol)
   Genes: SMPD3 or SMPD2 or SMPD4 or SMPD1 or ENPP7 Closed in the default model.

23. MAR08219
   dihydroceramide pool + NADP+ → ceramide pool + H+ + NADPH  (cytosol)
   Genes: DEGS1 or DEGS2 Closed in the default model.

24. MAR08220
   dihydroceramide pool + FAD → ceramide pool + FADH2  (cytosol)
   Genes: DEGS1 or DEGS2 Closed in the default model.

25. RE2675C
   dihydroceramide pool + H+ + NADH + O2 → ceramide pool + 2 H2O + NAD+  (cytosol)
   Evidence: PMID 10722759, 10880336, 11937514, 8449895

26. MAR00763, EC 2.7.8.3
   CDP-choline + ceramide pool → CMP + H+ + SM pool  (endoplasmic reticulum)
   Evidence: PMID 10856719, 13610834 Closed in the default model.

27. MAR00783, EC 3.1.3.4
   H2O + sphingosine-1-phosphate → Pi + sphingosine  (extracellular)
   Genes: PLPP1 or PLPP2 or PLPP3
   Evidence: PMID 9705349 Closed in the default model.

28. MAR08147, EC 2.4.1.-
   glucosylceramide pool + UDP-galactose → H+ + LacCer pool + UDP  (Golgi apparatus)
   Genes: B3GNT3

29. MAR08148, EC 2.4.1.228
   LacCer pool + UDP-galactose → globotriaosylceramide + H+ + UDP  (Golgi apparatus)
   Genes: A4GALT

30. MAR08149, EC 2.4.1.79
   globotriaosylceramide + UDP-N-acetyl-D-galactosamine → globoside + H+ + UDP  (Golgi apparatus)
   Genes: B3GALNT1

31. MAR08150, EC 2.4.1.-
   globoside + UDP-galactose → galactosylgloboside + H+ + UDP  (Golgi apparatus)
   Genes: B3GALT5

32. MAR08151, EC 2.4.1.-
   galactosylgloboside + UDP-N-acetylglucosamine → glcnac-gal-globoside + H+ + UDP  (Golgi apparatus)
   Genes: B3GNT3

33. MAR08152, EC 2.4.1.-
   glcnac-gal-globoside + UDP-galactose → gal-glcnac-gal-globoside + H+ + UDP  (Golgi apparatus)
   Genes: B3GNT3

34. MAR08155, EC 2.4.99.4
   CMP-N-acetylneuraminate + galactosylgloboside → CMP + H+ + sialyl-galactosylgloboside  (Golgi apparatus)
   Genes: ST3GAL1 or ST3GAL4 or ST3GAL2

35. MAR08156, EC 2.4.99.-
   CMP-N-acetylneuraminate + sialyl-galactosylgloboside → CMP + H+ + sialyl(1,3)-sialyl(2,6)-galactosylgloboside  (Golgi apparatus)
   Genes: ST6GALNAC2 Closed in the default model.

36. MAR08159, EC 2.4.99.-
   CMP-N-acetylneuraminate + sialyl-galactosylgloboside → CMP + H+ + sialyl(2,3)-sialyl(2,6)-galactosylgloboside  (Golgi apparatus)
   Genes: ST6GALNAC2 Closed in the default model.

37. MAR08162, EC 2.4.99.8
   CMP-N-acetylneuraminate + sialyl-galactosylgloboside → CMP + disialylgalactosylgloboside + H+  (Golgi apparatus)
   Genes: ST8SIA1

38. MAR08221, EC 2.4.1.69
   galactosylgloboside + GDP-L-fucose → fucosyl-galactosylgloboside + GDP + H+  (Golgi apparatus)
   Genes: FUT1 or FUT2 Closed in the default model.

39. MAR08194, EC 2.4.1.-
   globoside + N-acetylgalactosamine → beta-GalNAc-globoside + H2O  (Golgi apparatus)
   Genes: B3GNT3

40. MAR08198, EC 2.4.1.88
   globoside + UDP-N-acetyl-D-galactosamine → alpha-GalNAc-globoside + H+ + UDP  (Golgi apparatus)
   Genes: GBGT1 Closed in the default model.

41. MAR08249, EC 2.4.1.-
   globotriaosylceramide + UDP-galactose → galthcrm heparan sulfate + H+ + UDP  (Golgi apparatus)
   Genes: B3GNT3

42. MAR08250, EC 2.4.1.-
   galthcrm heparan sulfate + UDP-galactose → galgalthcrm heparan sulfate + H+ + UDP  (Golgi apparatus)
   Genes: B3GNT3

43. MAR08251, EC 2.4.1.-
   galgalthcrm heparan sulfate + UDP-galactose → galgalgalthcrm heparan sulfate + H+ + UDP  (Golgi apparatus)
   Genes: B3GNT3

44. MAR08165, EC 2.4.1.92
   LacCer pool + UDP-N-acetyl-D-galactosamine → GA2 + H+ + UDP  (Golgi apparatus)
   Genes: B4GALNT1 Closed in the default model.

45. MAR08166, EC 2.4.1.62
   GA2 + UDP-galactose → GA1 + H+ + UDP  (Golgi apparatus)
   Genes: B3GALT4 Closed in the default model.

46. MAR08167, EC 2.4.99.4
   CMP-N-acetylneuraminate + GA1 → CMP + GM1b + H+  (Golgi apparatus)
   Genes: ST3GAL1 or ST3GAL4 or ST3GAL2 Closed in the default model.

47. MAR08168, EC 2.4.99.-, 2.4.99.7
   CMP-N-acetylneuraminate + GM1b → CMP + GD1alpha + H+  (Golgi apparatus)
   Genes: ST6GALNAC5 or ST6GALNAC4 or ST6GALNAC6 or ST6GALNAC3 Closed in the default model.

48. MAR08169, EC 2.4.99.-
   CMP-N-acetylneuraminate + GD1alpha → CMP + GT1aalpha + H+  (Golgi apparatus)
   Genes: ST6GALNAC2 Closed in the default model.

49. MAR08170, EC 2.4.99.-
   CMP-N-acetylneuraminate + GT1aalpha → CMP + GQ1balpha + H+  (Golgi apparatus)
   Genes: ST6GALNAC2 Closed in the default model.

50. MAR08171, EC 2.4.99.-
   CMP-N-acetylneuraminate + GM1b → CMP + GD1c + H+  (Golgi apparatus)
   Genes: ST8SIA5
   Evidence: PMID 9199191 Closed in the default model.

51. MAR08172, EC 2.4.99.-
   CMP-N-acetylneuraminate + GA2 → CMP + GM2alpha + H+  (Golgi apparatus)
   Genes: ST6GALNAC2

52. MAR08173, EC 2.4.1.-
   GM2alpha + UDP-galactose → GM1alpha + H+ + UDP  (Golgi apparatus)
   Genes: B3GNT3

53. MAR08174, EC 2.4.99.-
   CMP-N-acetylneuraminate + GM1alpha → CMP + GD1beta + H+  (Golgi apparatus)
   Genes: ST6GALNAC2

54. MAR08184, EC 2.4.99.9
   CMP-N-acetylneuraminate + LacCer pool → CMP + GM3 + H+  (Golgi apparatus)
   Genes: ST3GAL5

55. MAR08179
   CMP-N-acetylneuraminate + GM3 → CMP + GD3 + H+  (Golgi apparatus)
   Genes: ST8SIA1

56. MAR08180, EC 2.4.99.-
   CMP-N-acetylneuraminate + GD3 → CMP + GT3 + H+  (Golgi apparatus)
   Genes: ST8SIA5
   Evidence: PMID 9199191

57. MAR08192, EC 2.4.1.92
   GT3 + UDP-N-acetyl-D-galactosamine → GT2 + H+ + UDP  (Golgi apparatus)
   Genes: B4GALNT1 Closed in the default model.

58. MAR08187, EC 2.4.1.62
   GT2 + UDP-galactose → GT1c + H+ + UDP  (Golgi apparatus)
   Genes: B3GALT4 Closed in the default model.

59. MAR08176, EC 2.4.99.-
   CMP-N-acetylneuraminate + GT1c → CMP + GQ1c + H+  (Golgi apparatus)
   Genes: ST6GALNAC2 Closed in the default model.

60. MAR08177, EC 2.4.99.-
   CMP-N-acetylneuraminate + GQ1c → CMP + GP1c + H+  (Golgi apparatus)
   Genes: ST8SIA5
   Evidence: PMID 1606358 Closed in the default model.

61. MAR08183, EC 2.4.99.-
   CMP-N-acetylneuraminate + GQ1c → CMP + GP1calpha + H+  (Golgi apparatus)
   Genes: ST8SIA5 Closed in the default model.

62. MAR08228
   acetyl-CoA + GT3 → 9-O-acetylated-GT3 + CoA  (Golgi apparatus)
   Genes: SLC33A1

63. MAR08191, EC 2.4.1.92
   GD3 + UDP-N-acetyl-D-galactosamine → GD2 + H+ + UDP  (Golgi apparatus)
   Genes: B4GALNT1 Closed in the default model.

64. MAR08186, EC 2.4.1.62
   GD2 + UDP-galactose → GD1b + H+ + UDP  (Golgi apparatus)
   Genes: B3GALT4 Closed in the default model.

65. MAR08189, EC 2.4.99.4
   CMP-N-acetylneuraminate + GD1b → CMP + GT1b + H+  (Golgi apparatus)
   Genes: ST3GAL1 or ST3GAL4 or ST3GAL2 Closed in the default model.

66. MAR08178, EC 2.4.99.-
   CMP-N-acetylneuraminate + GT1b → CMP + GQ1balpha + H+  (Golgi apparatus)
   Genes: ST6GALNAC6 Closed in the default model.

67. MAR08181, EC 2.4.99.-
   CMP-N-acetylneuraminate + GT1b → CMP + GQ1b + H+  (Golgi apparatus)
   Genes: ST8SIA5
   Evidence: PMID 9199191 Closed in the default model.

68. MAR08226
   acetyl-CoA + GD3 → 9-O-acetylated-GD3 + CoA  (Golgi apparatus)
   Genes: SLC33A1

69. MAR08190, EC 2.4.1.92
   GM3 + UDP-N-acetyl-D-galactosamine → GM2 + H+ + UDP  (Golgi apparatus)
   Genes: B4GALNT1 Closed in the default model.

70. MAR08185, EC 2.4.1.62
   GM2 + UDP-galactose → GM1 + H+ + UDP  (Golgi apparatus)
   Genes: B3GALT4 Closed in the default model.

71. MAR08188, EC 2.4.99.4
   CMP-N-acetylneuraminate + GM1 → CMP + GD1a + H+  (Golgi apparatus)
   Genes: ST3GAL1 or ST3GAL4 or ST3GAL2 Closed in the default model.

72. MAR08175, EC 2.4.99.-
   CMP-N-acetylneuraminate + GD1a → CMP + GT1aalpha + H+  (Golgi apparatus)
   Genes: ST6GALNAC6 Closed in the default model.

73. MAR08182, EC 2.4.99.-
   CMP-N-acetylneuraminate + GD1a → CMP + GT1a + H+  (Golgi apparatus)
   Genes: ST8SIA5
   Evidence: PMID 9199191 Closed in the default model.

74. MAR08197
   beta-GalNAc-globoside + H+ + UDP → globoside + UDP-N-acetyl-D-galactosamine  (lysosome)

75. MAR08201, EC 3.2.1.49
   alpha-GalNAc-globoside + H+ + UDP → globoside + UDP-N-acetyl-D-galactosamine  (lysosome)
   Genes: NAGA Closed in the default model.

76. MAR00786, EC 3.2.1.23
   H2O + LacCer pool → galactose + glucosylceramide pool  (lysosome)
   Genes: LCT and GLB1L and GLB1 and TMPPE Closed in the default model.

77. MAR08206, EC 2.8.2.11
   D-galactosyl-N-acylsphingosine + PAPS → H+ + PAP + sulfatide galactocerebroside  (Golgi apparatus)
   Genes: GAL3ST1 Closed in the default model.

78. MAR08209
   H2O + sulfatide galactocerebroside → D-galactosyl-N-acylsphingosine + H+ + sulfate  (lysosome)
   Genes: ARSA Closed in the default model.

79. MAR08210, EC 3.2.1.46
   D-galactosyl-N-acylsphingosine + H2O → ceramide pool + galactose  (lysosome)
   Genes: GALC Closed in the default model.

80. MAR08211
   ceramide pool + H2O → sphingosine + fatty acid pool  (lysosome)
   Genes: ASAH1

81. MAR08212, EC 2.8.2.11
   digalactosylceramide + PAPS → digalactosylceramidesulfate + H+ + PAP  (Golgi apparatus)
   Genes: GAL3ST1 Closed in the default model.

82. MAR08217, EC 3.2.1.22
   digalactosylceramide + H2O → D-galactosyl-N-acylsphingosine + galactose  (lysosome)
   Genes: GLA Closed in the default model.

83. MAR08224
   acetyl-CoA + GD3 → 9-O-acetylated-GD3 + CoA  (cytosol)
   Genes: SLC33A1

84. MAR08227
   acetyl-CoA + GT3 → 9-O-acetylated-GT3 + CoA  (cytosol)
   Genes: SLC33A1

85. MAR08233, EC 3.1.3.-
   H2O + sphinganine-1-phosphate → Pi + sphinganine  (endoplasmic reticulum)
   Genes: SGPP1

86. MAR08235, EC 3.1.3.-
   H2O + sphingosine-1-phosphate → Pi + sphingosine  (endoplasmic reticulum)
   Genes: SGPP1

87. MAR08238, EC 4.1.2.27
   H2O + sphingosine-1-phosphate → ethanolamine-phosphate + H+ + palmitate  (endoplasmic reticulum)
   Genes: SGPL1

88. MAR08248, EC 2.4.1.80
   ceramide pool + UDP-glucose → glucosylceramide pool + H+ + UDP  (endoplasmic reticulum)
   Genes: UGCG

89. MAR00765, EC 2.4.1.-
   glucosylceramide pool + UDP-galactose → H+ + LacCer pool + UDP  (endoplasmic reticulum)
   Genes: GLT8D1 or B4GALT7 or PIGV or PIGB or POMGNT1 or B4GALT1 or UGGT2 or GALNTL5 or GALNT7 or B4GALT2 or A4GNT or B4GALT6 or PIGZ or GLT8D2 or B4GALT4 or GCNT7 or STT3A or UGGT1 or B4GALNT3 or PIGM or OGT or GBGT1 or B3GNT7 or B4GALT5 or B4GALT3 or B3GALT2 or B3GALNT2 or POGLUT1 or STT3B or B4GALNT2 or MGAT5B or B3GNT2 or B3GALT1 or FUT9 or POFUT3 or QTGAL or B3GNT4 or B3GNT5 or B3GNT8 or B3GNT3 or FUT7 or B4GALNT4 or B3GALT5 or B3GLCT or ALG1L1P or FUT4 or POFUT4 or B3GNT6 or GLT6D1 or MGAT4D or B3GNT9 or ALG1L2
   Evidence: PMID 10856719

90. Beta-1, 4 N-Acetylgalactosaminyltransferase, EC 2.4.1.92
   UDP-N-acetyl-D-galactosamine + Galactosyl Glucosyl Ceramide → GA2 + H+ + UDP  (Golgi apparatus)
   Genes: B4GALNT1
   Evidence: PMID 1601877, 8702839

91. Beta-Galactosidase, Lysosomal
   H2O + Ganglioside Gm1 → galactose + GM2  (lysosome)
   Genes: CTSA or GALNS or GLB1 or GM2A or PSAP or NEU1 Closed in the default model.

92. Hexosaminidase A, Lysosomal
   GM2 + H2O → GM3 + N-acetylgalactosamine  (lysosome)
   Genes: HEXB and GM2A and HEXA Closed in the default model.

93. Sialidase, Lysosomal (Neu1)
   GM3 + H2O → N-acetylneuraminate + Galactosyl Glucosyl Ceramide  (lysosome)
   Genes: CTSA and GALNS and GLB1 and NEU1 Closed in the default model.

94. Beta-Galactosidase, Lysosomal
   H2O + GA1 → galactose + GA2  (lysosome)
   Genes: CTSA or GALNS or GLB1 or GM2A or PSAP or NEU1

95. Hexosaminidase A;Lysosomal Or Hexosaminidase B;Lysosomal
   H2O + GA2 → N-acetylgalactosamine + Galactosyl Glucosyl Ceramide  (lysosome)
   Genes: (HEXB and GM2A and HEXA) or (HEXB and GM2A)

96. Beta-Galactosidase, Lysosomal
   H2O + GD1b → galactose + GD2  (lysosome)
   Genes: GLB1 Closed in the default model.

97. Hexosaminidase A, Lysosomal
   H2O + GD2 → N-acetylgalactosamine + GD3  (lysosome)
   Genes: HEXB and HEXA Closed in the default model.

98. Alpha-Galactosidase, Lysosomal
   globotriaosylceramide + H2O → galactose + Galactosyl Glucosyl Ceramide  (lysosome)
   Genes: GLA and PSAP

99. Sialidase, Cytosol (Neu2)
   GD1a + H2O → N-acetylneuraminate + Ganglioside Gm1  (cytosol)
   Genes: NEU2 Closed in the default model.

100. Sialidase, Cytosol (Neu2)
   H2O + Ganglioside Gm1 → GA1 + N-acetylneuraminate  (cytosol)
   Genes: NEU2

101. Sialidase, Cytosol (Neu2)
   GD1b + H2O → N-acetylneuraminate + Ganglioside Gm1  (cytosol)
   Genes: NEU2

102. Sialidase, Plasma Membrane (Neu3)
   GD1c + H2O → N-acetylneuraminate + GM1b  (extracellular) Closed in the default model.

103. Sialidase, Plasma Membrane (Neu3)
   H2O + GM1b → N-acetylneuraminate + GA1  (extracellular)
   Genes: NEU3 Closed in the default model.

104. Sialidase, Plasma Membrane (Neu3)
   H2O + GD1a → N-acetylneuraminate + Ganglioside Gm1  (extracellular)
   Genes: NEU3 Closed in the default model.

105. Sialidase, Plasma Membrane (Neu3)
   GQ1b + H2O → N-acetylneuraminate + GT1b  (extracellular)
   Genes: NEU3 Closed in the default model.

106. Sialidase, Plasma Membrane (Neu3)
   H2O + GT1b → N-acetylneuraminate + GD1b  (extracellular)
   Genes: NEU3 Closed in the default model.

107. Sialidase, Plasma Membrane (Neu3)
   H2O + GD1b → N-acetylneuraminate + Ganglioside Gm1  (extracellular)
   Genes: NEU3 Closed in the default model.

108. Sialidase, Plasma Membrane (Neu3)
   H2O + GD2 → GM2 + N-acetylneuraminate  (extracellular)
   Genes: NEU3 Closed in the default model.

109. Hexosaminidase A, Plasma Membrane
   H2O + GM2 → N-acetylgalactosamine + GM3  (extracellular)
   Genes: HEXB and GM2A and HEXA Closed in the default model.

110. Sialidase, Plasma Membrane (Neu3)
   H2O + GM3 → N-acetylneuraminate + Galactosyl Glucosyl Ceramide  (extracellular)
   Genes: NEU3 Closed in the default model.

111. Beta-Galactosidase, Plasma Membrane
   H2O + Galactosyl Glucosyl Ceramide → galactose + glucosylceramide pool  (extracellular)
   Genes: GLB1 Closed in the default model.

112. MAR00766, EC 3.2.1.23
   galactose + glucosylceramide pool → H2O + LacCer pool  (extracellular)
   Genes: LCT or GLB1L or GLB1
   Evidence: PMID 12133002, 4475632, 5810070 Closed in the default model.

113. Beta-Glucosidase, Plasma Membrane (Gba2)
   glucosylceramide pool + H2O → glucose + ceramide pool  (extracellular)
   Genes: GBA2 Closed in the default model.

114. Sphingomyelin Synthase 2
   PC-LD pool + ceramide pool → SM pool + 1,2-diacylglycerol-LD-PC pool  (extracellular)
   Genes: SGMS2 Closed in the default model.

115. Alpha-N-Acetylneuraminate Alpha-2, 8-Sialyltransferase
   GM3 + CMP-N-acetylneuraminate → CMP + H+ + GD3  (extracellular)
   Genes: ST8SIA4

116. Sialidase, Plasma Membrane (Neu3)
   H2O + GD3 → N-acetylneuraminate + GM3  (extracellular)
   Genes: NEU3 Closed in the default model.

117. MAR00735, EC 2.7.8.27
   ceramide pool + PC-LD pool → SM pool + 1,2-diacylglycerol-LD-PC pool  (Golgi apparatus)
   Genes: SGMS2 or SGMS1
   Evidence: PMID 17449912, 14976195, 14685263, 4339164, 4817756 Closed in the default model.

118. MAR08242, EC 3.1.4.12
   H2O + SM pool → ceramide pool + H+ + phosphocholine  (Golgi apparatus)
   Genes: SMPD3 Closed in the default model.

119. Sphingomyelin Synthase
   ceramide pool + PC-LD pool → SM pool + 1,2-diacylglycerol-LD-PC pool  (nucleus) Closed in the default model.

120. Neutral Sphingomyelinase
   H2O + SM pool → H+ + ceramide pool + phosphocholine  (nucleus)
   Genes: SMPD3 Closed in the default model.